One subsystem of Lactobacillus reuteri strain KLR2006 (Tjmoutinho/Lactobacillus), a genome-scale metabolic model of Limosilactobacillus reuteri: 3 reactions and 2 genes.
The model file names no subsystems; reactions are grouped by the subsystem or pathway that their identifiers have in BiGG, VMH, KEGG or MetaCyc, so a group may be only a fragment of its pathway.

1. rxn03366, EC 1.2.1.-
   H2O + NADP + 5-(2'-Formylethyl)-4,6-dihydroxypicolinate <=> NADPH + 2 H+ + 5-(2'-Carboxyethyl)-4,6-dihydroxypicolinate  (cytosol)
   Genes: 1598_._306_._peg_._1345

2. rxn03365, EC 1.2.1.-
   H2O + NAD + 5-(2'-Formylethyl)-4,6-dihydroxypicolinate <=> NADH + 2 H+ + 5-(2'-Carboxyethyl)-4,6-dihydroxypicolinate  (cytosol)
   Genes: 1598_._306_._peg_._1345

3. Indole-3-acetamide amidohydrolase, EC 3.5.1.4
   H2O + Indole-3-acetamide => NH3 + Indoleacetate  (cytosol)
   Genes: 1598_._306_._peg_._1276

Genes: 1598_._306_._peg_._1345, 1598_._306_._peg_._1276

Subsystem: Tryptophan metabolism